One subsystem of 1685.10 (emmamglass/ProbioticsAndWomensHealth), a genome-scale metabolic model of Bifidobacterium breve: 20 reactions and 23 genes.
The model file names no subsystems; reactions are grouped by the subsystem or pathway that their identifiers have in BiGG, VMH, KEGG or MetaCyc, so a group may be only a fragment of its pathway.
Identifiers like bbrj:B7017_0553 are KEGG genes, often of other species, which seem to stand in for this genome's matching genes.

- L-Allothreonine ⇌ Glycine + Acetaldehyde in the cytosol. Rxn0-5234.M.Chlamyexp.L-Allo-Threonine (EC 4.1.2.48, 4.1.2.49, 4.1.2.5), encoded by bbrj:B7017_0553.
- L-Threonine ⇌ Glycine + Acetaldehyde in the cytosol. Threonine Aldolase (EC 4.1.2.5), encoded by bbrj:B7017_0553.
- phosphoserine + H2O → L-Serine + Phosphate in the cytosol. L-O-Phosphoserine phosphohydrolase (EC 3.1.3.3), encoded by bbrd:BBBR_1449 or bln:Blon_1665.
- L-Serine + Indoleglycerol phosphate ⇌ H2O + L-Tryptophan + Glyceraldehyde3-phosphate in the cytosol. Tryptophan Synthase (EC 4.2.1.20), encoded by bbrc:B7019_1119 or bbrd:BBBR_0994.
- L-Serine + H+ + H2S ⇌ H2O + L-Cysteine in the cytosol. L-Serine Hydro-Lyase (Adding Hydrogen Sulfide, L-Cysteine-Forming) (EC 4.2.1.22), encoded by bbre:B12L_0456.
- L-Serine + Homocysteine ⇌ H2O + (2R)-2-azaniumyl-4-{[(2R)-2-azaniumyl-2-carboxylatoethyl]sulfanyl}butanoate in the cytosol. CYSTATHIONINE-BETA-SYNTHASE-RXN (EC 4.2.1.22), encoded by bbre:B12L_0456.
- L-Serine → NH3 + Pyruvate in the cytosol. L-Serine Ammonia-Lyase (EC 4.2.1.13, 4.3.1.17, 4.3.1.19), encoded by bbrd:BBBR_1862 or bbru:Bbr_0730.
- Ectoine + H2O ⇌ (2S)-2-acetamido-4-aminobutanoate in the cytosol. R09800 (EC 3.5.4.44), encoded by rut:FIU92_06570.
- ATP + L-Aspartate ⇌ 4-Phospho-L-aspartate + ADP in the cytosol. Aspartate Kinase (EC 2.7.2.4), encoded by bbrj:B7017_0163 or blo:BL0493.
- NADPH + H+ + 4-Phospho-L-aspartate ⇌ L-Aspartate4-semialdehyde + NADP + Phosphate in the cytosol. Aspartate-Semialdehyde Dehydrogenase (EC 1.2.1.11), encoded by bbrj:B7017_0165 or kci:CKCE_0405.
- L-Glutamate + L-Aspartate4-semialdehyde ⇌ L-2,4-Diaminobutyrate + 2-Oxoglutarate in the cytosol. L-2,4-diaminobutyrate:2-oxoglutarate 4-aminotransferase (EC 2.6.1.-, 2.6.1.76), encoded by mmob:F6R98_00885 or pbh:AAW51_2718.
- 2-Oxoglutarate + phosphoserine ⇌ 3-Phosphonooxypyruvate + L-Glutamate in the cytosol. 3Php Transaminase (EC 2.6.1.52), encoded by bbrc:B7019_1739.
- NAD + 3-Phosphoglycerate ⇌ NADH + H+ + 3-Phosphonooxypyruvate in the cytosol. Phosphoglycerate Dehydrogenase (EC 1.1.1.95), encoded by bbre:B12L_1214 or bgq:X265_26360.
- NAD + L-Homoserine ⇌ NADH + H+ + L-Aspartate4-semialdehyde in the cytosol. Homoserine Dehydrogenase (EC 1.1.1.3), encoded by bbrc:B7019_1918.
- NADP + L-Homoserine ⇌ NADPH + H+ + L-Aspartate4-semialdehyde in the cytosol. Homoserine Dehydrogenase (EC 1.1.1.3), encoded by bbrc:B7019_1918.
- Creatine + H2O → Urea + Sarcosine in the cytosol. Creatine amidinohydrolase (EC 3.5.3.3), encoded by bph:Bphy_6284.
- ATP + L-Homoserine → ADP + H+ + O-Phospho-L-homoserine in the cytosol. ATP:L-homoserine O-phosphotransferase (EC 2.7.1.39), encoded by bbv:HMPREF9228_1830.
- O-Phospho-L-homoserine + H2O → Phosphate + L-Threonine in the cytosol. O-Phospho-L-homoserine phospho-lyase (adding water) (EC 4.2.3.1, 4.2.99.2), encoded by bbrv:B689b_0732.
- L-Threonine → NH3 + 2-Oxobutyrate in the cytosol. L-serine dehydratase (EC 4.3.1.19), encoded by bbrd:BBBR_1862.
- Dihydrolipolprotein + NAD ⇌ Lipoylprotein + NADH + H+ in the cytosol. dihydrolipoylprotein:NAD+ oxidoreductase (EC 1.8.1.4), encoded by bbrc:B7019_0645.

Genes: bbrj:B7017_0553, bbrd:BBBR_1449, bln:Blon_1665, rut:FIU92_06570, bbrj:B7017_0163, blo:BL0493, bbrc:B7019_1119, bbrd:BBBR_0994, bbrj:B7017_0165, kci:CKCE_0405, bbre:B12L_0456, bbrc:B7019_1739, mmob:F6R98_00885, pbh:AAW51_2718, bbrv:B689b_0732, bbre:B12L_1214, bgq:X265_26360, bbrc:B7019_1918, bph:Bphy_6284, bbv:HMPREF9228_1830, bbrc:B7019_0645, bbrd:BBBR_1862, bbru:Bbr_0730

Subsystem: Glycine, serine and threonine metabolism